Capsella_grandiflora_SEED_model (dengxiao01/model_contorl): fatty acid elongation -- saturated
Organism: Capsella grandiflora
6 reactions and 3 genes.
The model file names no subsystems; reactions are grouped by the subsystem or pathway that their identifiers have in BiGG, VMH, KEGG or MetaCyc, so a group may be only a fragment of its pathway.

reaction | equation | compartment | EC | gene rule | PMID
rxn18935_d0: beta hydroxybutyryl acyl carrier protein dehydrase d0 | Beta-3-hydroxybutyryl-ACPs => H2O + Crotonyl-ACPs | stroma_0 | 4.2.1.58 | Cagra.1393s0005.1 or Cagra.1085s0043.1 | -
rxn18936_d0: (3R)-3-hydroxyoctanoyl-[acyl-carrier protein] hydro-lyase (oct-2-enoyl-[acyl-carrier protein]-forming) | 3-Hydroxy-octanoyl-ACPs <=> H2O + (2E)-Octenoyl-[acp] | stroma_0 | 4.2.1.59 | Cagra.1393s0005.1 or Cagra.1085s0043.1 | -
rxn25661_d0: 3-oxo-cis-vaccenoyl-[acyl-carrier protein] reductase | NADP + (R)-3-hydroxy-cis-vacc-11-enoyl-[acp] <=> NADPH + H+ + 3-oxo-cis-vaccenoyl-ACPs | stroma_0 | 1.1.1.100 | Cagra.2625s0010.1 | -
rxn25662_d0: 3-hydroxy-cis-vaccenoyl-[acyl-carrier protein] dehydratase | (R)-3-hydroxy-cis-vacc-11-enoyl-[acp] => H2O + a ( 2-trans-11-cis)-octadeca-2,11-dienoyl-[acyl-carrier protein] | stroma_0 | 4.2.1.61 | Cagra.1393s0005.1 or Cagra.1085s0043.1 | -
rxn25718_d0: 3-oxo-stearoyl-[acyl-carrier protein] reductase | NADP + O-(S-3R-hydroxyoctadecanoylpantetheine-4'-phosphoryl)-L-serine residue <=> NADPH + H+ + 3-Oxostearoyl-[acp] | stroma_0 | 1.1.1.100 | Cagra.2625s0010.1 | -
rxn25719_d0: 3-hydroxystearoyl-[acyl-carrier protein] dehydratase | O-(S-3R-hydroxyoctadecanoylpantetheine-4'-phosphoryl)-L-serine residue <=> H2O + (2E)-Octadecenoyl-[acp] | stroma_0 | 4.2.1.59 | Cagra.1393s0005.1 or Cagra.1085s0043.1 | -

Genes: Cagra.1393s0005.1, Cagra.1085s0043.1, Cagra.2625s0010.1